Thiamine metabolism in Streptococcus agalactiae FSL S3 001
Subsystem of AGORA2 Streptococcus agalactiae FSL S3 001, a genome-scale metabolic model of Streptococcus agalactiae FSL S3 001, version 2.01. It holds 10 reactions and 17 genes.

1. tRNA uracil 4-sulfurtransferase
   Adenylyl-[ThiS protein] + S-sulfanylcysteine-[IscS protein] + NADPH <-> AMP + HS-[IscS protein] + NADP+ + Thiocarboxy-[ThiS protein]  (cytosol)
   Genes: 1154805.3.849_21.peg

2. thiazole phosphate synthesis
   ATP + L-cysteine + 1-deoxy-D-xylulose 5-phosphate + L-tyrosine -> 4-Hydroxy-benzyl alcohol + 4-Methyl-5-(2-phosphoethyl)-thiazole + L-alanine + AMP + CO2 + H2O + H+ + Diphosphate  (cytosol)
   Genes: unknown gene and (WP_000173341.1 or WP_000863499.1 or WP_000639602.1 or SAG0047_RS111210) and unknown genes

3. thiamine-phosphate diphosphorylase, EC 2.5.1.3
   2-Methyl-4-amino-5-hydroxymethylpyrimidine diphosphate + 4-Methyl-5-(2-phosphoethyl)-thiazole + H+ -> Diphosphate + Thiamin monophosphate  (cytosol)
   Genes: SAG0047_RS119765

4. thiamine-phosphate kinase, EC 2.7.4.16
   ATP + Thiamin monophosphate -> ADP + Thiamine diphosphate  (cytosol)
   Genes: WP_000241520.1 or SAG0047_RS116925

5. Thiamine-phosphate diphosphorylase
   2-Methyl-4-amino-5-hydroxymethylpyrimidine diphosphate + 4-Methyl-5-[2-(phosphonooxy)ethyl]-1,3-thiazole-2-carboxylate + 2 H+ <-> CO2 + Diphosphate + Thiamin monophosphate  (cytosol)
   Genes: 1154805.3.196_5.peg

6. Thiamin Pyrophosphokinase (Ec 2.7.6.2)
   ATP + Thiamin -> AMP + H+ + Thiamine diphosphate  (cytosol)
   Genes: SAG0047_RS114770

7. thiaminase, EC 3.5.99.2
   H2O + Thiamin -> 4-Amino-5-hydroxymethyl-2-methylpyrimidine + 4-Methyl-5-(2-hydroxyethyl)-thiazole + H+  (cytosol)
   Genes: SAG0047_RS0110480 or (WP_001263956.1 or SAG0047_RS119965)

8. hydroxymethylpyrimidine kinase (ATP), EC 2.7.1.49
   4-Amino-5-hydroxymethyl-2-methylpyrimidine + ATP -> 4-Amino-2-methyl-5-phosphomethylpyrimidine + ADP + H+  (cytosol)
   Genes: SAG0047_RS119775

9. phosphomethylpyrimidine kinase, EC 2.7.4.7
   4-Amino-2-methyl-5-phosphomethylpyrimidine + ATP -> 2-Methyl-4-amino-5-hydroxymethylpyrimidine diphosphate + ADP  (cytosol)
   Genes: 1154805.3.194_18.peg

10. hydroxyethylthiazole kinase, EC 2.7.1.50
   4-Methyl-5-(2-hydroxyethyl)-thiazole + ATP -> 4-Methyl-5-(2-phosphoethyl)-thiazole + ADP + H+  (cytosol)
   Genes: SAG0047_RS119770 or WP_000280417.1

Genes: SAG0047_RS119770, WP_000280417.1, SAG0047_RS119775, 1154805.3.194_18.peg, 1154805.3.849_21.peg, WP_000173341.1, WP_000863499.1, WP_000639602.1, SAG0047_RS111210, SAG0047_RS114770, SAG0047_RS0110480, WP_001263956.1, SAG0047_RS119965, WP_000241520.1, SAG0047_RS116925, SAG0047_RS119765, 1154805.3.196_5.peg